Chloroalkane and chloroalkene degradation in Parabacteroides johnsonii (metagenomic species pangenome msp_0083)
Subsystem of Gut microbiome atlas model msp_0083, a genome-scale metabolic model of Parabacteroides johnsonii (metagenomic species pangenome msp_0083). It holds 6 reactions.
The model file names no subsystems; reactions are grouped by the subsystem or pathway that their identifiers have in BiGG, VMH, KEGG or MetaCyc, so a group may be only a fragment of its pathway.

1. Chloroacetaldehyde:NAD+ oxidoreductase (rxn03598), EC 1.2.1.3
   H2O + NAD + 2-Chloroethanal -> NADH + 2 H+ + Chloroacetic acid  (cytosol)

2. rxn06926, EC 1.18.6.1
   H2O + ATP + H+ + Ethyne + Reducedferredoxin <-> ADP + Phosphate + Ethylene + Oxidizedferredoxin  (cytosol)

3. trans-3-Chloro-2-propene-1-ol:NAD+ oxidoreductase (rxn14054), EC 1.1.1.1
   NAD + trans-3-Chloro-2-propene-1-ol <-> NADH + H+ + 3-Chloroallyl aldehyde  (cytosol)

4. rxn03552, EC 1.2.1.3
   H2O + 3-Chloroallyl aldehyde -> 3 H+ + trans-3-Chloroacrylic acid  (cytosol)

5. cis-3-Chloro-2-propene-1-ol:NAD+ oxidoreductase (rxn14089), EC 1.1.1.1
   NAD + cis-3-Chloro-2-propene-1-ol <-> NADH + H+ + cis-3-Chloroallyl aldehyde  (cytosol)

6. rxn06890, EC 1.2.1.3
   H2O + cis-3-Chloroallyl aldehyde -> 3 H+ + cis-3-Chloroacrylic acid  (cytosol)